One subsystem of AGORA2 Cutibacterium acnes HL002PA2, a genome-scale metabolic model of Cutibacterium acnes HL002PA2, version 2.01: 3 reactions and 4 genes.

reaction | equation | compartment | EC | gene rule | PMID
Glucosyltransferase IV, reversible | phosphate + Sucrose <=> D-Fructose + D-Glucose 1-phosphate | cytosol | 2.4.1.- | HMPREF9614_RS01590 | -
D-glycero-D-manno-heptose 1,7-bisphosphate phosphatase | D-Glycero-D-manno-heptose 1,7-bisphosphate + H2O => D-Glycero-D-manno-heptose 1-phosphate + phosphate | cytosol | 3.1.3.82, 3.1.3.83 | WP_032497236.1 | -
3-deoxy-manno-octulosonate cytidylyltransferase | CTP + 3-Deoxy-D-manno-2-octulosonate => CMP-3-deoxy-D-manno-octulosonate + Diphosphate | cytosol | 2.7.7.38 | HMPREF9614_RS10115 or WP_002516978.1 | -

Genes: HMPREF9614_RS01590, WP_032497236.1, HMPREF9614_RS10115, WP_002516978.1

Subsystem: Lipopolysaccharide biosynthesis